Path2Models BMID000000140611: Lysine biosynthesis
Organism: Thiomicrospira crunogena (strain XCL-2)
15 reactions and 23 genes.
The model assigns no subsystems; reactions are grouped by the KEGG pathway of their KEGG reaction, so a group may be only a fragment of its pathway. Arrows are two-way because the pipeline did not curate directions.

reaction | equation | compartment | EC | gene rule | PMID
MNXR861_i: ATP:L-aspartate 4-phosphotransferase | ATP + L-aspartate(1-) ⇌ 4-phosphonato-L-aspartic acid(2-) + ADP | intracellular | 2.7.2.4 | Tcr_0521 or Tcr_1589 or MetaCyc_GHE8_527_MONOMER or MetaCyc_GHE8_1632_MONOMER | -
MNXR832_i: L-Aspartate-4-semialdehyde:NADP+ oxidoreductase (phosphorylating) | H(+) + 4-phosphonato-L-aspartic acid(2-) + NADPH ⇌ L-aspartate 4-semialdehyde + NADP(+) + phosphate | intracellular | 1.2.1.11 | Tcr_0800 or MetaCyc_GHE8_817_MONOMER | -
MNXR3044_i: L-Homoserine:NAD+ oxidoreductase | H(+) + NADH(2-) + L-aspartate 4-semialdehyde ⇌ L-homoserine zwitterion + NAD(+) | intracellular | 1.1.1.3 | Tcr_1251 | -
MNXR3045_i: L-homoserine:NADP+ oxidoreductase | H(+) + L-aspartate 4-semialdehyde + NADPH ⇌ L-homoserine zwitterion + NADP(+) | intracellular | 1.1.1.3 | Tcr_1251 or MetaCyc_GHE8_1284_MONOMER | -
MNXR1556_i: 2,3,4,5-Tetrahydrodipicolinate:NADP+ oxidoreductase | H(+) + NADPH + (S)-2,3-dihydrodipicolinate ⇌ (S)-2,3,4,5-tetrahydrodipicolinate(2-) + NADP(+) | intracellular | 1.3.1.26 | Tcr_0872 | -
MNXR15595_i: 2,3,4,5-Tetrahydrodipicolinate:NAD+ oxidoreductase | H(+) + NADH(2-) + (S)-2,3-dihydrodipicolinate ⇌ (S)-2,3,4,5-tetrahydrodipicolinate(2-) + NAD(+) | intracellular | 1.3.1.26 | Tcr_0872 | -
MNXR5036_i: Succinyl-CoA:2,3,4,5-tetrahydropyridine-2,6-dicarboxylate N-succinyltransferase | H2O + (S)-2,3,4,5-tetrahydrodipicolinate(2-) + succinyl-CoA(5-) ⇌ CoA + L-2-succinylamino-6-oxoheptanedioate(3-) | intracellular | 2.3.1.117 | Tcr_1289 | -
MNXR32377_i: N-Succinyl-L-2,6-diaminoheptanedioate:2-oxoglutarate amino-transferase | L-2-succinylamino-6-oxoheptanedioate(3-) + L-glutamate ⇌ N-(3-carboxylatopropionyl)-LL-2,6-diaminopimelate(2-) + 2-oxoglutarate | intracellular | 2.6.1.17 | MetaCyc_GHE8_541_MONOMER | -
MNXR4792_i: N-Succinyl-LL-2,6-diaminoheptanedioate amidohydrolase | succinate(2-) + (2S,6S)-2,6-diaminopimelic acid dizwitterion ⇌ N-(3-carboxylatopropionyl)-LL-2,6-diaminopimelate(2-) + H2O | intracellular | 3.5.1.18 | Tcr_1291 or MetaCyc_GHE8_1324_MONOMER | -
MNXR15641_i: R04336 | H(+) + H2O + (S)-2,3,4,5-tetrahydrodipicolinate(2-) ⇌ (S)-2-amino-6-oxopimelate | intracellular | 3.5.99.- | - | -
MNXR61396_i: L-aspartate-4-semialdehyde hydro-lyase [adding pyruvate and cyclizing; (2S,4S)-4-hydroxy-2,3,4,5-tetrahydrodipicolinate-forming] | pyruvate + L-aspartate 4-semialdehyde ⇌ H(+) + H2O + (4S)-4-hydroxy-2,3,4,5-tetrahydro-(2S)-dipicolinate | intracellular | 4.3.3.-, 4.3.3.7 | Tcr_1552 or MetaCyc_GHE8_1594_MONOMER | -
MNXR5251_i: UDP-N-acetylmuramoyl-L-alanyl-D-glutamyl-meso-2,6-diaminoheptanedioate:D-alanyl-D-alanine ligase(ADP-forming) | H(+) + UDP-N-acetylmuramoyl-L-alanyl-D-glutamyl-6-carboxy-L-lysyl-D-alanyl-D-alanine + ADP + phosphate ⇌ UDP-N-acetylmuramoyl-L-alanyl-D-gamma-glutamyl-meso-2,6-diaminoheptanedioate(4-) + ATP + D-alanyl-D-alanine | intracellular | 6.3.2.10, 6.3.2.15 | Tcr_0564 or MetaCyc_GHE8_574_MONOMER | -
MNXR5186_i: UDP-N-acetylmuramoyl-L-alanyl-D-glutamate:(L)-meso-2,6-diaminoheptanedioate gamma-ligase (ADP-forming) | H(+) + UDP-N-acetylmuramoyl-L-alanyl-D-gamma-glutamyl-meso-2,6-diaminoheptanedioate(4-) + ADP + phosphate ⇌ ATP + meso-2,6-diaminopimelic acid dizwitterion + UDP-N-acetylmuramoyl-L-alanyl-D-glutamate(4-) | intracellular | 6.3.2.13 | Tcr_0563 or MetaCyc_GHE8_573_MONOMER | -
MNXR1432_i: LL-2,6-Diaminoheptanedioate 2-epimerase | (2S,6S)-2,6-diaminopimelic acid dizwitterion ⇌ meso-2,6-diaminopimelic acid dizwitterion | intracellular | 5.1.1.7 | Tcr_0405 or MetaCyc_GHE8_411_MONOMER | -
MNXR1430_i: meso-2,6-diaminoheptanedioate carboxy-lyase (L-lysine-forming) | H(+) + meso-2,6-diaminopimelic acid dizwitterion ⇌ CO(2) + L-lysinium(1+) | intracellular | 4.1.1.20 | Tcr_1847 or MetaCyc_GHE8_1897_MONOMER | -